all_models_refined (auz107/DS_Lab): *Alanine and Aspartate Metabolism
Organism: Leishmania major
7 reactions and 8 genes.

- L Alanine <=> D Alanine in the cytosol. alanine racemase (EC 5.1.1.1), encoded by LmjF23.1480.
- L Alanine + ATP + tRNA Ala HOX => L Alanyl tRNA Ala + AMP + Diphosphate in the cytosol. Alanyl-tRNA synthetase, encoded by LmjF22.1540.
- L Asparagine + H2O => L Aspartate + Ammonium in the peroxisome. L-asparaginase (glycosome), encoded by LmjF36.4430.
- L Asparagine + H2O => L Aspartate + Ammonium in the cytosol. L-asparaginase (EC 3.5.1.1, 3.5.1.38, 3.5.5.4), encoded by LmjF15.0390.
- L Aspartate + ATP + Ammonia => ADP + L Asparagine + Phosphate in the cytosol. asparagine synthetase, encoded by LmjF26.0830.
- L Asparagine + ATP + tRNA Asn HOX => AMP + L Asparaginyl tRNA Asn + Diphosphate in the cytosol. Asparaginyl-tRNA synthetase (EC 6.1.1.22), encoded by LmjF34.2340.
- L Aspartate + ATP + tRNA Asp HOX => AMP + L Aspartyl tRNA Asp + Diphosphate in the cytosol. Aspartyl-tRNA synthetase (EC 6.1.1.12, 6.1.1.23), encoded by LmjF21.0895 or LmjF30.0460.